# Biosynthesis of amino acids - Janthinobacterium sp. HH102
KEGG pathway jah01230
Organism: Janthinobacterium sp. HH102 (Prokaryotes > Bacteria > Betaproteobacteria > Janthinobacterium)
The steps and any description are KEGG's general ones. This genome's genes are matched to them by orthology.
Class: Pathway map

Valine/isoleucine biosynthesis, pyruvate => valine / 2-oxobutanoate => isoleucine (module M00019, complete in this genome)
1) Pyruvate => (S)-2-Acetolactate. (S)-2-Acetolactate + CO2 <=> 2 Pyruvate (R00226, EC 2.2.1.6). Catalysed by acetolactate synthase I/II/III large subunit: ilvI_1 (JAB4_008910), ilvG (JAB4_011770), ilvI_2 (JAB4_042380); acetolactate synthase I/III small subunit: ilvH (JAB4_042370).
2) (S)-2-Acetolactate <=> 3-Hydroxy-3-methyl-2-oxobutanoic acid (R05071, EC 1.1.1.86). Catalysed by ketol-acid reductoisomerase: ilvC (JAB4_042360).
3) 3-Hydroxy-3-methyl-2-oxobutanoic acid => (R)-2,3-Dihydroxy-3-methylbutanoate. (R)-2,3-Dihydroxy-3-methylbutanoate + NADP+ <=> 3-Hydroxy-3-methyl-2-oxobutanoic acid + NADPH + H+ (R04440, EC 1.1.1.86). Catalysed by ketol-acid reductoisomerase: ilvC.
- Alternative to steps 2-3: (S)-2-Acetolactate => (R)-2,3-Dihydroxy-3-methylbutanoate. (R)-2,3-Dihydroxy-3-methylbutanoate + NADP+ <=> (S)-2-Acetolactate + NADPH + H+ (R04439, EC 1.1.1.86). Catalysed by ketol-acid reductoisomerase: ilvC.
4) (R)-2,3-Dihydroxy-3-methylbutanoate => 3-Methyl-2-oxobutanoic acid. (R)-2,3-Dihydroxy-3-methylbutanoate <=> 3-Methyl-2-oxobutanoic acid + H2O (R04441, EC 4.2.1.9). Catalysed by dihydroxy-acid dehydratase: ilvD (JAB4_048140).
5) 3-Methyl-2-oxobutanoic acid <=> L-Valine. L-Valine + 2-Oxoglutarate <=> 3-Methyl-2-oxobutanoic acid + L-Glutamate (R01214, EC 2.6.1.42). Catalysed by branched-chain amino acid aminotransferase: ilvE (JAB4_025950).
6) New starting compound: 2-Oxobutanoate => (S)-2-Aceto-2-hydroxybutanoate. Pyruvate + 2-Oxobutanoate <=> (S)-2-Aceto-2-hydroxybutanoate + CO2 (R08648, EC 2.2.1.6). Catalysed by acetolactate synthase I/II/III large subunit: ilvI_1, ilvG, ilvI_2; acetolactate synthase I/III small subunit: ilvH.
7) (S)-2-Aceto-2-hydroxybutanoate <=> (R)-3-Hydroxy-3-methyl-2-oxopentanoate (R05069, EC 1.1.1.86). Catalysed by ketol-acid reductoisomerase: ilvC.
8) (R)-3-Hydroxy-3-methyl-2-oxopentanoate => (R)-2,3-Dihydroxy-3-methylpentanoate. (R)-2,3-Dihydroxy-3-methylpentanoate + NADP+ <=> (R)-3-Hydroxy-3-methyl-2-oxopentanoate + NADPH + H+ (R05068, EC 1.1.1.86). Catalysed by ketol-acid reductoisomerase: ilvC.
9) (R)-2,3-Dihydroxy-3-methylpentanoate => (S)-3-Methyl-2-oxopentanoic acid. (R)-2,3-Dihydroxy-3-methylpentanoate <=> (S)-3-Methyl-2-oxopentanoic acid + H2O (R05070, EC 4.2.1.9). Catalysed by dihydroxy-acid dehydratase: ilvD.
10) (S)-3-Methyl-2-oxopentanoic acid <=> L-Isoleucine. L-Isoleucine + 2-Oxoglutarate <=> (S)-3-Methyl-2-oxopentanoic acid + L-Glutamate (R02199, EC 2.6.1.42). Catalysed by branched-chain amino acid aminotransferase: ilvE.

Lysine biosynthesis, succinyl-DAP pathway, aspartate => lysine (module M00016, complete in this genome)
1) L-Aspartate => 4-Phospho-L-aspartate. ATP + L-Aspartate <=> ADP + 4-Phospho-L-aspartate (R00480, EC 2.7.2.4). Catalysed by aspartate kinase: JAB4_023510.
2) 4-Phospho-L-aspartate => L-Aspartate 4-semialdehyde. L-Aspartate 4-semialdehyde + Orthophosphate + NADP+ <=> 4-Phospho-L-aspartate + NADPH + H+ (R02291, EC 1.2.1.11). Catalysed by aspartate-semialdehyde dehydrogenase: asd1 (JAB4_044620).
3) L-Aspartate 4-semialdehyde => (2S,4S)-4-Hydroxy-2,3,4,5-tetrahydrodipicolinate. L-Aspartate 4-semialdehyde + Pyruvate <=> (2S,4S)-4-Hydroxy-2,3,4,5-tetrahydrodipicolinate + H2O (R10147, EC 4.3.3.7). Catalysed by 4-hydroxy-tetrahydrodipicolinate synthase: dapA_1 (JAB4_021090), dapA_2 (JAB4_045320), dapA_3 (JAB4_052200).
4) (2S,4S)-4-Hydroxy-2,3,4,5-tetrahydrodipicolinate => 2,3,4,5-Tetrahydrodipicolinate. 2,3,4,5-Tetrahydrodipicolinate + NAD+ + H2O <=> (2S,4S)-4-Hydroxy-2,3,4,5-tetrahydrodipicolinate + NADH + H+ (R04198, EC 1.17.1.8). Catalysed by 4-hydroxy-tetrahydrodipicolinate reductase: dapB (JAB4_055040). Alternatively: 2,3,4,5-Tetrahydrodipicolinate + NADP+ + H2O <=> (2S,4S)-4-Hydroxy-2,3,4,5-tetrahydrodipicolinate + NADPH + H+ (R04199, EC 1.17.1.8). Catalysed by 4-hydroxy-tetrahydrodipicolinate reductase: dapB.
5) 2,3,4,5-Tetrahydrodipicolinate => N-Succinyl-2-L-amino-6-oxoheptanedioate. Succinyl-CoA + 2,3,4,5-Tetrahydrodipicolinate + H2O <=> CoA + N-Succinyl-2-L-amino-6-oxoheptanedioate (R04365, EC 2.3.1.117). Catalysed by 2,3,4,5-tetrahydropyridine-2,6-dicarboxylate N-succinyltransferase: dapD (JAB4_041290).
6) N-Succinyl-2-L-amino-6-oxoheptanedioate => N-Succinyl-LL-2,6-diaminoheptanedioate. N-Succinyl-LL-2,6-diaminoheptanedioate + 2-Oxoglutarate <=> N-Succinyl-2-L-amino-6-oxoheptanedioate + L-Glutamate (R04475, EC 2.6.1.17). Catalysed by N-succinyldiaminopimelate aminotransferase: dapL (JAB4_041280).
7) N-Succinyl-LL-2,6-diaminoheptanedioate => LL-2,6-Diaminoheptanedioate. N-Succinyl-LL-2,6-diaminoheptanedioate + H2O <=> Succinate + LL-2,6-Diaminoheptanedioate (R02734, EC 3.5.1.18). Catalysed by succinyl-diaminopimelate desuccinylase: dapE (JAB4_041330).
8) LL-2,6-Diaminoheptanedioate <=> meso-2,6-Diaminoheptanedioate (R02735, EC 5.1.1.7). Catalysed by diaminopimelate epimerase: dapF (JAB4_005920).
9) meso-2,6-Diaminoheptanedioate => L-Lysine. meso-2,6-Diaminoheptanedioate <=> L-Lysine + CO2 (R00451, EC 4.1.1.20). Catalysed by diaminopimelate decarboxylase: lysA (JAB4_022420).

Shikimate pathway, phosphoenolpyruvate + erythrose-4P => chorismate (module M00022, complete in this genome)
1) Phosphoenolpyruvate + D-Erythrose 4-phosphate => 2-Dehydro-3-deoxy-D-arabino-heptonate 7-phosphate. Phosphoenolpyruvate + D-Erythrose 4-phosphate + H2O <=> 2-Dehydro-3-deoxy-D-arabino-heptonate 7-phosphate + Orthophosphate (R01826, EC 2.5.1.54). Catalysed by 3-deoxy-7-phosphoheptulonate synthase: aroG (JAB4_013770), aroF (JAB4_050300).
2) 2-Dehydro-3-deoxy-D-arabino-heptonate 7-phosphate => 3-Dehydroquinate. 2-Dehydro-3-deoxy-D-arabino-heptonate 7-phosphate <=> 3-Dehydroquinate + Orthophosphate (R03083, EC 4.2.3.4). Catalysed by shikimate kinase / 3-dehydroquinate synthase: aroB (JAB4_007250).
3) 3-Dehydroquinate => 3-Dehydroshikimate. 3-Dehydroquinate <=> 3-Dehydroshikimate + H2O (R03084, EC 4.2.1.10). Catalysed by 3-dehydroquinate dehydratase II: aroQ (JAB4_051730).
4) 3-Dehydroshikimate => Shikimate. Shikimate + NADP+ <=> 3-Dehydroshikimate + NADPH + H+ (R02413, EC 1.1.1.25). Catalysed by shikimate dehydrogenase: aroE (JAB4_051650).
5) Shikimate => Shikimate 3-phosphate. ATP + Shikimate <=> ADP + Shikimate 3-phosphate (R02412, EC 2.7.1.71). Catalysed by shikimate kinase / 3-dehydroquinate synthase: aroB.
6) Shikimate 3-phosphate => 5-O-(1-Carboxyvinyl)-3-phosphoshikimate. Phosphoenolpyruvate + Shikimate 3-phosphate <=> Orthophosphate + 5-O-(1-Carboxyvinyl)-3-phosphoshikimate (R03460, EC 2.5.1.19). Catalysed by 3-phosphoshikimate 1-carboxyvinyltransferase: aroA (JAB4_016750).
7) 5-O-(1-Carboxyvinyl)-3-phosphoshikimate => Chorismate. 5-O-(1-Carboxyvinyl)-3-phosphoshikimate <=> Chorismate + Orthophosphate (R01714, EC 4.2.3.5). Catalysed by chorismate synthase: aroC (JAB4_035200).

Histidine biosynthesis, PRPP => histidine (module M00026, complete in this genome)
1) 5-Phospho-alpha-D-ribose 1-diphosphate => 1-(5-Phospho-D-ribosyl)-ATP. 1-(5-Phospho-D-ribosyl)-ATP + Diphosphate <=> ATP + 5-Phospho-alpha-D-ribose 1-diphosphate (R01071, EC 2.4.2.17). Catalysed by ATP phosphoribosyltransferase: hisG (JAB4_001150); ATP phosphoribosyltransferase regulatory subunit: hisZ (JAB4_043200).
2) 1-(5-Phospho-D-ribosyl)-ATP => Phosphoribosyl-AMP. 1-(5-Phospho-D-ribosyl)-ATP + H2O <=> Phosphoribosyl-AMP + Diphosphate (R04035, EC 3.6.1.31). Catalysed by phosphoribosyl-ATP pyrophosphohydrolase: hisE (JAB4_001060).
3) Phosphoribosyl-AMP => 5-(5-Phospho-D-ribosylaminoformimino)-1-(5-phosphoribosyl)-imidazole-4-carboxamide. Phosphoribosyl-AMP + H2O <=> 5-(5-Phospho-D-ribosylaminoformimino)-1-(5-phosphoribosyl)-imidazole-4-carboxamide (R04037, EC 3.5.4.19). Catalysed by phosphoribosyl-AMP cyclohydrolase: hisI (JAB4_001070).
4) 5-(5-Phospho-D-ribosylaminoformimino)-1-(5-phosphoribosyl)-imidazole-4-carboxamide <=> N-(5'-Phospho-D-1'-ribulosylformimino)-5-amino-1-(5''-phospho-D-ribosyl)-4-imidazolecarboxamide (R04640, EC 5.3.1.16). Catalysed by phosphoribosylformimino-5-aminoimidazole carboxamide ribotide isomerase: hisA (JAB4_001090).
5) N-(5'-Phospho-D-1'-ribulosylformimino)-5-amino-1-(5''-phospho-D-ribosyl)-4-imidazolecarboxamide => D-erythro-1-(Imidazol-4-yl)glycerol 3-phosphate. N-(5'-Phospho-D-1'-ribulosylformimino)-5-amino-1-(5''-phospho-D-ribosyl)-4-imidazolecarboxamide + L-Glutamine <=> D-erythro-1-(Imidazol-4-yl)glycerol 3-phosphate + 1-(5'-Phosphoribosyl)-5-amino-4-imidazolecarboxamide + L-Glutamate (R04558, EC 4.3.2.10). Catalysed by imidazole glycerol-phosphate synthase subunit HisF: hisF (JAB4_001080); imidazole glycerol-phosphate synthase subunit HisH: hisH (JAB4_001100).
6) D-erythro-1-(Imidazol-4-yl)glycerol 3-phosphate => 3-(Imidazol-4-yl)-2-oxopropyl phosphate. D-erythro-1-(Imidazol-4-yl)glycerol 3-phosphate <=> 3-(Imidazol-4-yl)-2-oxopropyl phosphate + H2O (R03457, EC 4.2.1.19). Catalysed by imidazoleglycerol-phosphate dehydratase: hisB (JAB4_001110).
7) 3-(Imidazol-4-yl)-2-oxopropyl phosphate => L-Histidinol phosphate. L-Histidinol phosphate + 2-Oxoglutarate <=> 3-(Imidazol-4-yl)-2-oxopropyl phosphate + L-Glutamate (R03243, EC 2.6.1.9). Catalysed by histidinol-phosphate aminotransferase: hisC2 (JAB4_001120), hisC_3 (JAB4_016730), hisC_6 (JAB4_021480).
8) L-Histidinol phosphate => L-Histidinol. Reaction R03013. No gene is listed for this step.
9) L-Histidinol => L-Histidinal. L-Histidinol + NAD+ <=> L-Histidinal + NADH + H+ (R03012, EC 1.1.1.23). Catalysed by histidinol dehydrogenase: hisD (JAB4_001140).
10) L-Histidinal => L-Histidine. L-Histidinal + H2O + NAD+ <=> L-Histidine + NADH + H+ (R01163, EC 1.1.1.23). Catalysed by histidinol dehydrogenase: hisD.

Tryptophan biosynthesis, chorismate => tryptophan (module M00023, complete in this genome)
1) Chorismate => Anthranilate. Chorismate + Ammonia <=> Anthranilate + Pyruvate + H2O (R00985, EC 4.1.3.27). Catalysed by anthranilate synthase component I: trpE (JAB4_009400); anthranilate synthase component II: trpG (JAB4_009390). Alternatively: Chorismate + L-Glutamine <=> Anthranilate + Pyruvate + L-Glutamate (R00986, EC 4.1.3.27). Catalysed by anthranilate synthase component I: trpE; anthranilate synthase component II: trpG.
2) Anthranilate => N-(5-Phospho-D-ribosyl)anthranilate. N-(5-Phospho-D-ribosyl)anthranilate + Diphosphate <=> Anthranilate + 5-Phospho-alpha-D-ribose 1-diphosphate (R01073, EC 2.4.2.18). Catalysed by anthranilate phosphoribosyltransferase: trpD (JAB4_009380).
3) N-(5-Phospho-D-ribosyl)anthranilate <=> 1-(2-Carboxyphenylamino)-1-deoxy-D-ribulose 5-phosphate (R03509, EC 5.3.1.24). Catalysed by phosphoribosylanthranilate isomerase: trpF_1 (JAB4_024160), trpF_2 (JAB4_044590).
4) 1-(2-Carboxyphenylamino)-1-deoxy-D-ribulose 5-phosphate => Indoleglycerol phosphate. 1-(2-Carboxyphenylamino)-1-deoxy-D-ribulose 5-phosphate <=> Indoleglycerol phosphate + CO2 + H2O (R03508, EC 4.1.1.48). Catalysed by indole-3-glycerol phosphate synthase: trpC (JAB4_009370).
5) Indoleglycerol phosphate => L-Tryptophan. L-Serine + Indoleglycerol phosphate <=> L-Tryptophan + D-Glyceraldehyde 3-phosphate + H2O (R02722, EC 4.2.1.20). Catalysed by tryptophan synthase alpha chain: trpA (JAB4_044570); tryptophan synthase beta chain: trpB (JAB4_044580).

Glycolysis, core module involving three-carbon compounds (module M00002, complete in this genome)
1) Glycerone phosphate <=> D-Glyceraldehyde 3-phosphate. D-Glyceraldehyde 3-phosphate <=> Glycerone phosphate (R01015, EC 5.3.1.1). Catalysed by triosephosphate isomerase (TIM): tpiA (JAB4_042190).
2) D-Glyceraldehyde 3-phosphate <=> 3-Phospho-D-glyceroyl phosphate. D-Glyceraldehyde 3-phosphate + Orthophosphate + NAD+ <=> 3-Phospho-D-glyceroyl phosphate + NADH + H+ (R01061, EC 1.2.1.12). Catalysed by glyceraldehyde 3-phosphate dehydrogenase (phosphorylating): epd (JAB4_013690), gap (JAB4_034140).
3) 3-Phospho-D-glyceroyl phosphate <=> 3-Phospho-D-glycerate. ATP + 3-Phospho-D-glycerate <=> ADP + 3-Phospho-D-glyceroyl phosphate (R01512, EC 2.7.2.3). Catalysed by phosphoglycerate kinase: pgk (JAB4_053930).
4) 3-Phospho-D-glycerate <=> 2-Phospho-D-glycerate. 2-Phospho-D-glycerate <=> 3-Phospho-D-glycerate (R01518, EC 5.4.2.11). Catalysed by 2,3-bisphosphoglycerate-dependent phosphoglycerate mutase: gpmA_1 (JAB4_005640); 2,3-bisphosphoglycerate-dependent phosphoglycerate mutase: pspA (JAB4_010550).
5) 2-Phospho-D-glycerate <=> Phosphoenolpyruvate. 2-Phospho-D-glycerate <=> Phosphoenolpyruvate + H2O (R00658, EC 4.2.1.11). Catalysed by enolase 1/2/3: eno2 (JAB4_045470).
6) Phosphoenolpyruvate => Pyruvate. ATP + Pyruvate <=> ADP + Phosphoenolpyruvate (R00200, EC 2.7.1.40). Catalysed by pyruvate kinase: pykA_1 (JAB4_034130), pykA_2 (JAB4_053920).

Threonine biosynthesis, aspartate => homoserine => threonine (module M00018, complete in this genome)
1) L-Aspartate => 4-Phospho-L-aspartate. Reaction R00480 (JAB4_023510), as in step 1 of module M00016.
2) 4-Phospho-L-aspartate => L-Aspartate 4-semialdehyde. Reaction R02291 (asd1), as in step 2 of module M00016.
3) L-Aspartate 4-semialdehyde => L-Homoserine. L-Homoserine + NAD+ <=> L-Aspartate 4-semialdehyde + NADH + H+ (R01773, EC 1.1.1.3). Catalysed by homoserine dehydrogenase: hom (JAB4_044190). Alternatively: L-Homoserine + NADP+ <=> L-Aspartate 4-semialdehyde + NADPH + H+ (R01775, EC 1.1.1.3). Catalysed by homoserine dehydrogenase: hom.
4) L-Homoserine => O-Phospho-L-homoserine. ATP + L-Homoserine <=> ADP + O-Phospho-L-homoserine (R01771, EC 2.7.1.39). Catalysed by homoserine kinase type II: thrB (JAB4_010850).
5) O-Phospho-L-homoserine => L-Threonine. O-Phospho-L-homoserine + H2O <=> L-Threonine + Orthophosphate (R01466, EC 4.2.3.1). Catalysed by threonine synthase: thrC (JAB4_030060).

Pentose phosphate pathway, non-oxidative phase, fructose-6P => ribose-5P (module M00007, complete in this genome)
1) D-Fructose 6-phosphate + D-Glyceraldehyde 3-phosphate <=> D-Erythrose 4-phosphate + D-Xylulose 5-phosphate (R01067, EC 2.2.1.1). Catalysed by transketolase: tktA (JAB4_013680).
2) D-Erythrose 4-phosphate + D-Fructose 6-phosphate <=> Sedoheptulose 7-phosphate + D-Glyceraldehyde 3-phosphate. Sedoheptulose 7-phosphate + D-Glyceraldehyde 3-phosphate <=> D-Erythrose 4-phosphate + D-Fructose 6-phosphate (R08575, EC 2.2.1.2). Catalysed by transaldolase: tal_1 (JAB4_032740), tal_2 (JAB4_046180).
3) Sedoheptulose 7-phosphate + D-Glyceraldehyde 3-phosphate <=> D-Ribose 5-phosphate + D-Xylulose 5-phosphate (R01641, EC 2.2.1.1). Catalysed by transketolase: tktA.
4) D-Xylulose 5-phosphate <=> D-Ribulose 5-phosphate. D-Ribulose 5-phosphate <=> D-Xylulose 5-phosphate (R01529, EC 5.1.3.1). Catalysed by ribulose-phosphate 3-epimerase: rpe (JAB4_009420).
5) D-Ribulose 5-phosphate <=> D-Ribose 5-phosphate. D-Ribose 5-phosphate <=> D-Ribulose 5-phosphate (R01056, EC 5.3.1.6). Catalysed by ribose 5-phosphate isomerase A: rpiA (JAB4_045860).

Serine biosynthesis, glycerate-3P => serine (module M00020, complete in this genome)
1) 3-Phospho-D-glycerate <=> 3-Phosphonooxypyruvate. 3-Phospho-D-glycerate + NAD+ <=> 3-Phosphonooxypyruvate + NADH + H+ (R01513, EC 1.1.1.95). Catalysed by D-3-phosphoglycerate dehydrogenase / 2-oxoglutarate reductase: JAB4_000510.
2) 3-Phosphonooxypyruvate <=> O-Phospho-L-serine. O-Phospho-L-serine + 2-Oxoglutarate <=> 3-Phosphonooxypyruvate + L-Glutamate (R04173, EC 2.6.1.52). Catalysed by phosphoserine aminotransferase: serC (JAB4_016710).
3) O-Phospho-L-serine => L-Serine. O-Phospho-L-serine + H2O <=> L-Serine + Orthophosphate (R00582, EC 3.1.3.3). Catalysed by phosphoserine phosphatase: JAB4_036470.

Phenylalanine biosynthesis, chorismate => phenylpyruvate => phenylalanine (module M00024, complete in this genome)
1) Chorismate <=> Prephenate (R01715, EC 5.4.99.5). Catalysed by chorismate mutase / prephenate dehydratase: pheA (JAB4_016720).
2) Prephenate => Phenylpyruvate. Prephenate <=> Phenylpyruvate + H2O + CO2 (R01373, EC 4.2.1.51). Catalysed by chorismate mutase / prephenate dehydratase: pheA.
3) Phenylpyruvate => L-Phenylalanine. L-Phenylalanine + 2-Oxoglutarate <=> Phenylpyruvate + L-Glutamate (R00694, EC 2.6.1.57, 2.6.1.9). Catalysed by histidinol-phosphate aminotransferase: hisC2, hisC_3, hisC_6; aromatic-amino-acid transaminase: tyrB (JAB4_042980).

Tyrosine biosynthesis, chorismate => HPP => tyrosine (module M00025, complete in this genome)
1) Chorismate => Prephenate. Reaction R01715 (pheA), as in step 1 of module M00024.
2) Prephenate => 3-(4-Hydroxyphenyl)pyruvate. Prephenate + NAD+ <=> 3-(4-Hydroxyphenyl)pyruvate + CO2 + NADH + H+ (R01728, EC 1.3.1.12). Catalysed by prephenate dehydrogenase: tyrC (JAB4_016740).
3) 3-(4-Hydroxyphenyl)pyruvate => L-Tyrosine. L-Tyrosine + 2-Oxoglutarate <=> 3-(4-Hydroxyphenyl)pyruvate + L-Glutamate (R00734, EC 2.6.1.57, 2.6.1.9). Catalysed by histidinol-phosphate aminotransferase: hisC2, hisC_3, hisC_6; aromatic-amino-acid transaminase: tyrB.

Citrate cycle, first carbon oxidation, oxaloacetate => 2-oxoglutarate (module M00010, complete in this genome)
1) Oxaloacetate + Acetyl-CoA => Citrate. Citrate + CoA <=> Acetyl-CoA + H2O + Oxaloacetate (R00351, EC 2.3.3.1, 2.3.3.5). Catalysed by citrate synthase: citZ (JAB4_031310), gltA (JAB4_043580); 2-methylcitrate synthase: prpC (JAB4_038070).
2) Citrate => Isocitrate. Citrate <=> cis-Aconitate + H2O (R01325, EC 4.2.1.3). Catalysed by aconitate hydratase: acnA (JAB4_043680). Then: Isocitrate <=> cis-Aconitate + H2O (R01900, EC 4.2.1.3). Catalysed by aconitate hydratase: acnA. Alternatively: Citrate <=> Isocitrate (R01324, EC 4.2.1.3). Catalysed by aconitate hydratase: acnA.
3) Isocitrate => 2-Oxoglutarate. Isocitrate + NADP+ <=> Oxalosuccinate + NADPH + H+ (R01899, EC 1.1.1.42). Catalysed by isocitrate dehydrogenase: icd_1 (JAB4_018130), icd_2 (JAB4_034830). Then: Oxalosuccinate <=> 2-Oxoglutarate + CO2 (R00268, EC 1.1.1.42). Catalysed by isocitrate dehydrogenase: icd_1, icd_2. Alternatively: Isocitrate + NADP+ <=> 2-Oxoglutarate + CO2 + NADPH + H+ (R00267, EC 1.1.1.42). Catalysed by isocitrate dehydrogenase: icd_1, icd_2.

Proline biosynthesis, glutamate => proline (module M00015, complete in this genome)
1) L-Glutamate => L-Glutamyl 5-phosphate. ATP + L-Glutamate <=> ADP + L-Glutamyl 5-phosphate (R00239, EC 2.7.2.11). Catalysed by glutamate 5-kinase: proB (JAB4_013280).
2) L-Glutamyl 5-phosphate => L-Glutamate 5-semialdehyde. L-Glutamate 5-semialdehyde + Orthophosphate + NADP+ <=> L-Glutamyl 5-phosphate + NADPH + H+ (R03313, EC 1.2.1.41). Catalysed by glutamate-5-semialdehyde dehydrogenase: proA (JAB4_054940).
3) L-Glutamate 5-semialdehyde => (S)-1-Pyrroline-5-carboxylate. L-Glutamate 5-semialdehyde <=> (S)-1-Pyrroline-5-carboxylate + H2O (R03314). Non-enzymatic.
4) (S)-1-Pyrroline-5-carboxylate => L-Proline. L-Proline + NADP+ <=> (S)-1-Pyrroline-5-carboxylate + NADPH + H+ (R01251, EC 1.5.1.2). Catalysed by pyrroline-5-carboxylate reductase: proC (JAB4_011120).

Arginine biosynthesis, ornithine => arginine (module M00844, complete in this genome)
1) Carbamoyl phosphate + L-Ornithine => L-Citrulline. Carbamoyl phosphate + L-Ornithine <=> Orthophosphate + L-Citrulline (R01398, EC 2.1.3.3). Catalysed by ornithine carbamoyltransferase: argF (JAB4_018620).
2) L-Citrulline + L-Aspartate => N-(L-Arginino)succinate. ATP + L-Citrulline + L-Aspartate <=> AMP + Diphosphate + N-(L-Arginino)succinate (R01954, EC 6.3.4.5). Catalysed by argininosuccinate synthase: argG (JAB4_018610).
3) N-(L-Arginino)succinate => L-Arginine + Fumarate. N-(L-Arginino)succinate <=> Fumarate + L-Arginine (R01086, EC 4.3.2.1). Catalysed by argininosuccinate lyase: argH (JAB4_052570).

Cysteine biosynthesis, serine => cysteine (module M00021, complete in this genome)
1) L-Serine => O-Acetyl-L-serine. L-Serine + Acetyl-CoA <=> O-Acetyl-L-serine + CoA (R00586, EC 2.3.1.30). Catalysed by serine O-acetyltransferase: JAB4_008320, cysE (JAB4_017850), dapH (JAB4_023360), JAB4_024810.
2) O-Acetyl-L-serine + Hydrogen sulfide => L-Cysteine. O-Acetyl-L-serine + Hydrogen sulfide <=> L-Cysteine + Acetate (R00897, EC 2.5.1.47). Catalysed by cysteine synthase: cysK1 (JAB4_053770).

Methionine biosynthesis, aspartate => homoserine => methionine (module M00017, partly present)
1) L-Aspartate => 4-Phospho-L-aspartate. Reaction R00480 (JAB4_023510), as in step 1 of module M00016.
2) 4-Phospho-L-aspartate => L-Aspartate 4-semialdehyde. Reaction R02291 (asd1), as in step 2 of module M00016.
3) L-Aspartate 4-semialdehyde => L-Homoserine. Reaction R01773 (hom), as in step 3 of module M00018. Alternatively: Reaction R01775 (hom), as in step 3 of module M00018.
4) L-Homoserine => O-Succinyl-L-homoserine. Succinyl-CoA + L-Homoserine <=> CoA + O-Succinyl-L-homoserine (R01777, EC 2.3.1.46). Catalysed by homoserine O-acetyltransferase/O-succinyltransferase: metXS (JAB4_009790).
5) O-Succinyl-L-homoserine => L-Cystathionine. Reaction R03260. No gene is listed for this step.
6) From the product of step 3: L-Homoserine => O-Phospho-L-homoserine. Reaction R01771 (thrB), as in step 4 of module M00018.
7) O-Phospho-L-homoserine => L-Cystathionine. Reaction R13363. No gene is listed for this step.
8) L-Cystathionine => L-Homocysteine. L-Cystathionine + H2O <=> L-Homocysteine + Ammonia + Pyruvate (R01286, EC 4.4.1.13). Catalysed by cysteine-S-conjugate beta-lyase: metC_1 (JAB4_036540).
9) L-Homocysteine => L-Methionine. 5-Methyltetrahydrofolate + L-Homocysteine <=> Tetrahydrofolate + L-Methionine (R00946, EC 2.1.1.13). Catalysed by 5-methyltetrahydrofolate--homocysteine methyltransferase: metH (JAB4_010220). Alternatively: 5-Methyltetrahydropteroyltri-L-glutamate + L-Homocysteine <=> Tetrahydropteroyltri-L-glutamate + L-Methionine (R04405, EC 2.1.1.14). Catalysed by 5-methyltetrahydropteroyltriglutamate--homocysteine methyltransferase: xecA1 (JAB4_002810), metE_1 (JAB4_004280), metE_2 (JAB4_037150).

Ornithine biosynthesis, glutamate => ornithine (module M00028, partly present)
1) L-Glutamate => N-Acetyl-L-glutamate. Acetyl-CoA + L-Glutamate <=> CoA + N-Acetyl-L-glutamate (R00259, EC 2.3.1.1). Catalysed by glutamate N-acetyltransferase / amino-acid N-acetyltransferase: argJ (JAB4_012010); amino-acid N-acetyltransferase: argA (JAB4_045800).
2) N-Acetyl-L-glutamate => N-Acetyl-L-glutamate 5-phosphate. ATP + N-Acetyl-L-glutamate <=> ADP + N-Acetyl-L-glutamate 5-phosphate (R02649, EC 2.7.2.8). Catalysed by acetylglutamate kinase: argB (JAB4_003780).
3) N-Acetyl-L-glutamate 5-phosphate => N-Acetyl-L-glutamate 5-semialdehyde. N-Acetyl-L-glutamate 5-semialdehyde + Orthophosphate + NADP+ <=> N-Acetyl-L-glutamate 5-phosphate + NADPH + H+ (R03443, EC 1.2.1.38). Catalysed by N-acetyl-gamma-glutamyl-phosphate reductase: argC (JAB4_010470).
4) N-Acetyl-L-glutamate 5-semialdehyde => N-Acetylornithine. Reaction R02283. No gene is listed for this step.
5) N-Acetylornithine => L-Ornithine. N-Acetylornithine + L-Glutamate <=> L-Ornithine + N-Acetyl-L-glutamate (R02282, EC 2.3.1.35). Catalysed by glutamate N-acetyltransferase / amino-acid N-acetyltransferase: argJ.

Isoleucine biosynthesis, pyruvate => 2-oxobutanoate (module M00535, partly present)
1) Pyruvate => (R)-2-Methylmalate. Reaction R07399. No gene is listed for this step.
2) (R)-2-Methylmalate => 2-Methylmaleate. (R)-2-Methylmalate <=> 2-Methylmaleate + H2O (R03896, EC 4.2.1.35). Catalysed by 3-isopropylmalate/(R)-2-methylmalate dehydratase large subunit: leuC (JAB4_044660); 3-isopropylmalate/(R)-2-methylmalate dehydratase small subunit: leuD1 (JAB4_044640).
3) 2-Methylmaleate => D-erythro-3-Methylmalate. 2-Methylmaleate + H2O <=> D-erythro-3-Methylmalate (R03898, EC 4.2.1.35). Catalysed by 3-isopropylmalate/(R)-2-methylmalate dehydratase large subunit: leuC; 3-isopropylmalate/(R)-2-methylmalate dehydratase small subunit: leuD1.
4) D-erythro-3-Methylmalate => 2-Oxobutanoate. 2-Oxobutanoate + CO2 + NADH + H+ <=> D-erythro-3-Methylmalate + NAD+ (R00994, EC 1.1.1.85). Catalysed by 3-isopropylmalate dehydrogenase: leuB (JAB4_044630).

Formaldehyde assimilation, ribulose monophosphate pathway (module M00345, partly present)
1) D-Ribulose 5-phosphate + Formaldehyde <=> D-arabino-Hex-3-ulose 6-phosphate. Reaction R05338. No gene is listed for this step.
2) D-arabino-Hex-3-ulose 6-phosphate <=> D-Fructose 6-phosphate. Reaction R05339. No gene is listed for this step.
3) D-Fructose 6-phosphate <=> D-Fructose 1,6-bisphosphate. ATP + D-Fructose 6-phosphate <=> ADP + D-Fructose 1,6-bisphosphate (R00756, EC 2.7.1.11). Catalysed by ATP-dependent phosphofructokinase / diphosphate-dependent phosphofructokinase: pfp (JAB4_054150).
4) D-Fructose 1,6-bisphosphate <=> D-Glyceraldehyde 3-phosphate. D-Fructose 1,6-bisphosphate <=> Glycerone phosphate + D-Glyceraldehyde 3-phosphate (R01068, EC 4.1.2.13). Catalysed by fructose-bisphosphate aldolase, class II: cbbA (JAB4_053910).

Further reactions
- L-Threonine => 2-Oxobutanoate. L-Threonine <=> 2-Oxobutanoate + Ammonia (R00996, EC 4.3.1.19). Catalysed by threonine dehydratase: ilvA (JAB4_007730); L-serine/L-threonine ammonia-lyase: psdht (JAB4_039680).
- L-Methionine => S-Adenosyl-L-methionine. Orthophosphate + Diphosphate + S-Adenosyl-L-methionine <=> ATP + L-Methionine + H2O (R00177, EC 2.5.1.6). Catalysed by S-adenosylmethionine synthetase: metK (JAB4_005950).
- S-Adenosyl-L-homocysteine => S-Ribosyl-L-homocysteine. S-Adenosyl-L-homocysteine + H2O <=> S-Ribosyl-L-homocysteine + Adenine (R00194, EC 3.2.2.9). Catalysed by adenosylhomocysteine nucleosidase: mtnN (JAB4_003160).
- L-Cystathionine => L-Cysteine. L-Cystathionine + H2O <=> L-Cysteine + Ammonia + 2-Oxobutanoate (R01001, EC 4.4.1.1). Catalysed by cystathionine gamma-lyase: metC_2 (JAB4_037260).
- Prephenate => L-Arogenate. Oxaloacetate + L-Arogenate <=> L-Aspartate + Prephenate (R01731, EC 2.6.1.57). Catalysed by aromatic-amino-acid transaminase: tyrB.
- L-Arogenate => L-Phenylalanine. L-Arogenate <=> L-Phenylalanine + H2O + CO2 (R00691, EC 4.2.1.51). Catalysed by chorismate mutase / prephenate dehydratase: pheA.
- D-Ribose 5-phosphate => 5-Phospho-alpha-D-ribose 1-diphosphate. ATP + D-Ribose 5-phosphate <=> AMP + 5-Phospho-alpha-D-ribose 1-diphosphate (R01049, EC 2.7.6.1). Catalysed by ribose-phosphate pyrophosphokinase: prs (JAB4_007390).
- 3-Methyl-2-oxobutanoic acid => alpha-Isopropylmalate. alpha-Isopropylmalate + CoA <=> Acetyl-CoA + 3-Methyl-2-oxobutanoic acid + H2O (R01213, EC 2.3.3.13). Catalysed by 2-isopropylmalate synthase: leuA_1 (JAB4_025580), leuA_2 (JAB4_042300).
- alpha-Isopropylmalate => (2R,3S)-3-Isopropylmalate. (2R,3S)-3-Isopropylmalate <=> alpha-Isopropylmalate (R10170, EC 4.2.1.33). Catalysed by 3-isopropylmalate/(R)-2-methylmalate dehydratase large subunit: leuC; 3-isopropylmalate/(R)-2-methylmalate dehydratase small subunit: leuD1.
- (2R,3S)-3-Isopropylmalate => 4-Methyl-2-oxopentanoate. (2R,3S)-3-Isopropylmalate + NAD+ <=> 4-Methyl-2-oxopentanoate + CO2 + NADH + H+ (R10052, EC 1.1.1.85). Catalysed by 3-isopropylmalate dehydrogenase: leuB.
- L-Aspartate => L-Alanine. L-Aspartate <=> L-Alanine + CO2 (R00397, EC 4.1.1.12). Catalysed by aspartate 4-decarboxylase: asD (JAB4_024320).
- L-Glutamate => L-Glutamine. ATP + L-Glutamate + Ammonia <=> ADP + Orthophosphate + L-Glutamine (R00253, EC 6.3.1.2). Catalysed by glutamine synthetase: puuA (JAB4_054330).
- L-Glutamine => L-Glutamate. 2 L-Glutamate + NADP+ <=> L-Glutamine + 2-Oxoglutarate + NADPH + H+ (R00114, EC 1.4.1.13). Catalysed by glutamate synthase (NADPH) large chain: gltB (JAB4_001270); glutamate synthase (NADPH) small chain: gltD (JAB4_001260).
- Glycine <=> L-Serine. 5,10-Methylenetetrahydrofolate + Glycine + H2O <=> Tetrahydrofolate + L-Serine (R00945, EC 2.1.2.1). Catalysed by glycine hydroxymethyltransferase: glyA (JAB4_019300).
- L-Serine => Pyruvate. L-Serine <=> Pyruvate + Ammonia (R00220, EC 4.3.1.17, 4.3.1.19). Catalysed by L-serine dehydratase: tdcG (JAB4_030040); threonine dehydratase: ilvA; L-serine/L-threonine ammonia-lyase: psdht.
- 2-Oxoglutarate <=> L-Glutamate. L-Alanine + 2-Oxoglutarate <=> Pyruvate + L-Glutamate (R00258, EC 2.6.1.2). Catalysed by alanine-synthesizing transaminase: alaA (JAB4_044200).
- (S)-1-Pyrroline-5-carboxylate => L-Proline. L-Proline + NAD+ <=> (S)-1-Pyrroline-5-carboxylate + NADH + H+ (R01248, EC 1.5.1.2). Catalysed by pyrroline-5-carboxylate reductase: proC.
- O-Phospho-L-serine => L-Cysteine. O-Phospho-L-serine + Hydrogen sulfide <=> L-Cysteine + Orthophosphate (R07274, EC 2.5.1.47). Catalysed by cysteine synthase: cysK1.
- O-Acetyl-L-serine => S-Sulfo-L-cysteine. O-Acetyl-L-serine + Thiosulfate <=> S-Sulfo-L-cysteine + Acetate (R03132, EC 2.5.1.144). Catalysed by S-sulfo-L-cysteine synthase (O-acetyl-L-serine-dependent): cysM (JAB4_016870).
- L-Histidinol => L-Histidine. L-Histidinol + 2 NAD+ + H2O <=> L-Histidine + 2 NADH + 2 H+ (R01158, EC 1.1.1.23). Catalysed by histidinol dehydrogenase: hisD.
- L-Leucine <=> 4-Methyl-2-oxopentanoate. L-Leucine + 2-Oxoglutarate <=> 4-Methyl-2-oxopentanoate + L-Glutamate (R01090, EC 2.6.1.42). Catalysed by branched-chain amino acid aminotransferase: ilvE.

Modules complete in this genome
- Valine/isoleucine biosynthesis, pyruvate => valine / 2-oxobutanoate => isoleucine (M00019)
- Serine biosynthesis, glycerate-3P => serine (M00020)
- Cysteine biosynthesis, serine => cysteine (M00021)
- Shikimate pathway, phosphoenolpyruvate + erythrose-4P => chorismate (M00022)
- Tryptophan biosynthesis, chorismate => tryptophan (M00023)
- Phenylalanine biosynthesis, chorismate => phenylpyruvate => phenylalanine (M00024)
- Tyrosine biosynthesis, chorismate => HPP => tyrosine (M00025)
- Histidine biosynthesis, PRPP => histidine (M00026)
- Citrate cycle, first carbon oxidation, oxaloacetate => 2-oxoglutarate (M00010)
- Glycolysis, core module involving three-carbon compounds (M00002)
- PRPP biosynthesis, ribose-5P => PRPP (M00005)
- Pentose phosphate pathway, non-oxidative phase, fructose-6P => ribose-5P (M00007)
- Proline biosynthesis, glutamate => proline (M00015)
- Lysine biosynthesis, succinyl-DAP pathway, aspartate => lysine (M00016)
- Threonine biosynthesis, aspartate => homoserine => threonine (M00018)
- Isoleucine biosynthesis, threonine => 2-oxobutanoate => isoleucine (M00570)
- Leucine biosynthesis, 2-oxoisovalerate => 2-oxoisocaproate (M00432)
- Arginine biosynthesis, ornithine => arginine (M00844)
